One subsystem of Path2Models BMID000000141618, a genome-scale metabolic model of Nocardioides sp. (strain BAA-499 / JS614): 9 reactions and 13 genes.
The model assigns no subsystems; reactions are grouped by the KEGG pathway of their KEGG reaction, so a group may be only a fragment of its pathway. Arrows are two-way because the pipeline did not curate directions.

1. cholest-4-en-3-one,NADH:oxygen oxidoreductase (26-hydroxylating), EC 1.14.13.141
   H2O + 3-oxocholest-4-en-26-ol + NAD(+) ⇌ H(+) + NADH(2-) + dioxygen + cholest-4-en-3-one  (intracellular)
   Genes: Noca_2739

2. Cholesterol:oxygen oxidoreductase, EC 1.1.3.6
   cholesterol + dioxygen ⇌ hydrogen peroxide + cholest-4-en-3-one  (intracellular)
   Genes: Noca_3632

3. androsta-1,4-diene-3,17-dione,NADH:oxygen oxidoreductase (9alpha-hydroxylating), EC 1.14.13.142
   H2O + 9alpha-hydroxyandrosta-1,4-diene-3,17-dione + NAD(+) ⇌ H(+) + NADH(2-) + androsta-1,4-diene-3,17-dione + dioxygen  (intracellular)
   Genes: Noca_2518 or Noca_2520 or MetaCyc_GH4V_2561_MONOMER

4. androstenedione:acceptor Delta1-oxidoreductase, EC 1.3.99.4
   androstenedione + an oxidized electron acceptor ⇌ AH2 + androsta-1,4-diene-3,17-dione  (intracellular)
   Genes: Noca_2780 or MetaCyc_GH4V_2824_MONOMER

5. 3-hydroxy-9,10-secoandrosta-1,3,5(10)-triene-9,17-dione,FMNH2:oxygen oxidoreductase, EC 1.14.14.12
   H(+) + H2O + 3,4-dihydroxy-9,10-secoandrosta-1,3,5(10)-triene-9,17-dione + flavin mononucleotide ⇌ FMNH2 + dioxygen + 3-hydroxy-9,10-secoandrosta-1,3,5(10)-triene-9,17-dione  (intracellular)
   Genes: Noca_2776 or MetaCyc_GH4V_2820_MONOMER

6. R09885
   3-hydroxy-9,10-secoandrosta-1,3,5(10)-triene-9,17-dione ⇌ 9alpha-hydroxyandrosta-1,4-diene-3,17-dione  (intracellular)

7. 3,4-Dihydroxy-9,10-secoandrosta-1,3,5(10)-triene-9,17-dione:oxygen 4,5-oxidoreductase (decyclizing), EC 1.13.11.25
   H(+) + 3-Hydroxy-5,9,17-trioxo-4,5:9,10-disecoandrosta-1(10),2-dien-4-oate ⇌ 3,4-dihydroxy-9,10-secoandrosta-1,3,5(10)-triene-9,17-dione + dioxygen  (intracellular)
   Genes: MetaCyc_GH4V_2818_MONOMER

8. 4,5:9,10-diseco-3-hydroxy-5,9,17-trioxoandrosta-1(10),2-diene-4-oate hydrolase ( (2Z,4Z)-2-hydroxyhexa-2,4-dienoate-forming), EC 3.7.1.17
   H2O + 3-Hydroxy-5,9,17-trioxo-4,5:9,10-disecoandrosta-1(10),2-dien-4-oate ⇌ H(+) + 2-Hydroxy-cis-hex-2,4-dienoate + 9,17-dioxo-1,2,3,4,10,19-hexanorandrostan-5-oate  (intracellular)
   Genes: Noca_2775 or MetaCyc_GH4V_2819_MONOMER

9. 5-androstene-3,17-dione delta5-delta4-isomerase, EC 5.3.3.1
   androstenedione ⇌ 5-androstene-3,17-dione  (intracellular)
   Genes: Noca_3954

Genes: Noca_3632, Noca_2739, Noca_2776, MetaCyc_GH4V_2820_MONOMER, Noca_2775, MetaCyc_GH4V_2819_MONOMER, Noca_2780, MetaCyc_GH4V_2824_MONOMER, Noca_2518, Noca_2520, MetaCyc_GH4V_2561_MONOMER, Noca_3954, MetaCyc_GH4V_2818_MONOMER

Subsystem: Steroid degradation